Path2Models BMID000000140550: Bisphenol degradation
Organism: Sphingomonas wittichii (strain RW1 / DSM 6014 / JCM 10273)
1 reaction and 1 gene.
The model assigns no subsystems; reactions are grouped by the KEGG pathway of their KEGG reaction, so a group may be only a fragment of its pathway. Arrows are two-way because the pipeline did not curate directions.

reaction | equation | compartment | EC | gene rule | PMID
(4-hydroxyphenyl)ethan-1-one,NADPH:oxygen oxidoreductase (ester-forming) | H2O + 4-hydroxyphenyl acetate + NADP(+) <=> H(+) + 4'-hydroxyacetophenone + dioxygen + NADPH | intracellular | 1.14.13.84 | Swit_2012 | -